One subsystem of filtered-Reactions.tbl (DriesClose/Validation-PaRMMoSaHN), a genome-scale metabolic model of an organism or community that the file does not name: 24 reactions and 1 gene.

1. 2,5-dioxopentanoate:NADP+ 5-oxidoreductase, EC 1.2.1.3, 1.1.1.70
   H2O + NADP + 2,5-Dioxopentanoate <=> 2 H+ + 2-Oxoglutarate + NADPH  (cytosol)
   Genes: KDHFCO_12640

2. Acetaldehyde:NAD+ oxidoreductase, EC 1.2.1.3, 1.1.1.70
   H2O + NAD + Acetaldehyde => 2 H+ + NADH + Acetate  (cytosol)
   Genes: KDHFCO_12640

3. 3-aminopropanal:NAD+ oxidoreductase, EC 1.2.1.3, 1.1.1.70
   2 H+ + NADH + beta-Alanine <=> H2O + NAD + 3-Aminopropanal  (cytosol)
   Genes: KDHFCO_12640

4. D-Glyceraldehyde:NAD+ oxidoreductase, EC 1.2.1.3, 1.1.1.70
   H2O + NAD + D-Glyceraldehyde => 2 H+ + NADH + Glycerate  (cytosol)
   Genes: KDHFCO_12640

5. 4-Aminobutyraldehyde:NAD+ oxidoreductase, EC 1.2.1.3, 1.1.1.70
   H2O + NADP + 4-Aminobutanal => 2 H+ + NADPH + GABA  (cytosol)
   Genes: KDHFCO_12640

6. 4-aminobutanal:NAD+ 1-oxidoreductase, EC 1.2.1.3, 1.1.1.70
   H2O + NAD + 4-Aminobutanal => 2 H+ + NADH + GABA  (cytosol)
   Genes: KDHFCO_12640

7. Indole-3-acetaldehyde:NAD+ oxidoreductase, EC 1.2.1.3, 1.1.1.70
   H2O + NAD + Indoleacetaldehyde <=> 2 H+ + NADH + Indoleacetate  (cytosol)
   Genes: KDHFCO_12640

8. 2-Propyn-1-al:NAD+ oxidoreductase, EC 1.2.1.3, 1.1.1.70
   H2O + NAD + 2-Propyn-1-al <=> 2 H+ + NADH + Propynoate  (cytosol)
   Genes: KDHFCO_12640

9. D-Glucuronolactone:NAD+ oxidoreductase, EC 1.2.1.3, 1.1.1.70
   2 H2O + NAD + Glucurone => 3 H+ + NADH + D-Glucarate  (cytosol)
   Genes: KDHFCO_12640

10. 4-Trimethylammoniobutanal:NAD+ 1-oxidoreductase, EC 1.2.1.3, 1.1.1.70
   H2O + NAD + 4-Trimethylammoniobutanal <=> 2 H+ + NADH + gamma-butyrobetaine  (cytosol)
   Genes: KDHFCO_12640

11. 3,4-Dihydroxyphenylacetaldehyde:NAD+ oxidoreductase, EC 1.2.1.3, 1.1.1.70
   H2O + NAD + Protocatechuatealdehyde <=> 2 H+ + NADH + Homoprotocatechuate  (cytosol)
   Genes: KDHFCO_12640

12. (S)-Methylmalonate semialdehyde:NAD+ oxidoreductase, EC 1.2.1.3, 1.1.1.70
   H2O + NAD + 3-Oxo-2-methylpropanoate <=> 2 H+ + NADH + Methylmalonate  (cytosol)
   Genes: KDHFCO_12640

13. Imidazole acetaldehyde:NAD+ oxidoreductase, EC 1.2.1.3, 1.1.1.70
   H2O + NAD + Imidazole acetaldehyde <=> 2 H+ + NADH + 4-Imidazoleacetate  (cytosol)
   Genes: KDHFCO_12640

14. 3alpha,7alpha-Dihydroxy-5beta-cholestan-26-al:NAD+ oxidoreductase, EC 1.2.1.3, 1.1.1.70
   H2O + NAD + 3alpha,7alpha-Dihydroxy-5beta-cholestan-26-al <=> 2 H+ + NADH + 3alpha,7alpha-Dihydroxy-5beta-cholestanate  (cytosol)
   Genes: KDHFCO_12640

15. 3,4-Dihydroxymandelaldehyde:NAD+ oxidoreductase, EC 1.2.1.3, 1.1.1.70
   H2O + NAD + 3,4-Dihydroxymandelaldehyde <=> 2 H+ + NADH + Dihydroxymandelic acid  (cytosol)
   Genes: KDHFCO_12640

16. 3-Methoxy-4-hydroxyphenylglycolaldehyde:NAD+ oxidoreductase, EC 1.2.1.3, 1.1.1.70
   H2O + NAD + 3-Methoxy-4-hydroxyphenylglycolaldehyde <=> 2 H+ + NADH + Vanillylmandelic acid  (cytosol)
   Genes: KDHFCO_12640

17. 5-Hydroxyindoleacetaldehyde:NAD+ oxidoreductase, EC 1.2.1.3, 1.1.1.70
   H2O + NAD + 5-Hydroxyindoleacetaldehyde <=> 2 H+ + NADH + 5-Hydroxyindoleacetate  (cytosol)
   Genes: KDHFCO_12640

18. N4-Acetylaminobutanal:NAD+ oxidoreductase, EC 1.2.1.3, 1.1.1.70
   H2O + NAD + N4-Acetylaminobutanal <=> 2 H+ + NADH + 4-Acetamidobutanoate  (cytosol)
   Genes: KDHFCO_12640

19. Chloroacetaldehyde:NAD+ oxidoreductase, EC 1.2.1.3, 1.1.1.70
   H2O + NAD + 2-Chloroethanal <=> 2 H+ + NADH + Chloroacetic acid  (cytosol)
   Genes: KDHFCO_12640

20. Aldehyde:NAD+ oxidoreductase, EC 1.2.1.3, 1.1.1.70
   H2O + NAD + Perillaldehyde <=> 2 H+ + NADH + Perillic acid  (cytosol)
   Genes: KDHFCO_12640

21. 1-octanal dehydrogenase (NAD+), EC 1.2.1.3, 1.1.1.70
   H2O + NAD + octanal <=> 2 H+ + NADH + octanoate  (cytosol)
   Genes: KDHFCO_12640

22. aldehyde dehydrogenase, putative / antiquitin, putative, EC 1.2.1.3, 1.1.1.70
   H2O + NADP + Acetaldehyde => 2 H+ + NADPH + Acetate  (cytosol)
   Genes: KDHFCO_12640

23. 3-Butyn-1-al:NAD+ oxidoreductase, EC 1.2.1.3, 1.1.1.70
   H2O + NAD + 3-Butyn-1-al <=> 2 H+ + NADH + 3-Butynoate  (cytosol)
   Genes: KDHFCO_12640

24. ALDEHYDE DEHYDROGENASE, EC 1.2.1.3, 1.1.1.70
   H2O + NAD + 2-Oxopropanal => 2 H+ + Pyruvate + NADH  (cytosol)
   Genes: KDHFCO_12640

Subsystem: ceramide and sphingolipid recycling and degradation (yeast)